Pathway: Biosynthesis of secondary metabolites - Nonlabens sp. MIC269 (part 1 of 2)
KEGG pathway nom01110
Organism: Nonlabens sp. MIC269 (Prokaryotes > Bacteria > Bacteroidota > Nonlabens)
The steps and any description are KEGG's general ones. This genome's genes are matched to them by orthology.
Class: Pathway map

Histidine biosynthesis, PRPP => histidine (module M00026, complete in this genome)
(1) 5-Phospho-alpha-D-ribose 1-diphosphate <=> 1-(5-Phospho-D-ribosyl)-ATP. 1-(5-Phospho-D-ribosyl)-ATP + Diphosphate <=> ATP + 5-Phospho-alpha-D-ribose 1-diphosphate (R01071, EC 2.4.2.17). Catalysed by ATP phosphoribosyltransferase: AAT17_04340.
(2) 1-(5-Phospho-D-ribosyl)-ATP <=> Phosphoribosyl-AMP. 1-(5-Phospho-D-ribosyl)-ATP + H2O <=> Phosphoribosyl-AMP + Diphosphate (R04035, EC 3.6.1.31). Catalysed by phosphoribosyl-AMP cyclohydrolase / phosphoribosyl-ATP pyrophosphohydrolase: AAT17_04375.
(3) Phosphoribosyl-AMP <=> 5-(5-Phospho-D-ribosylaminoformimino)-1-(5-phosphoribosyl)-imidazole-4-carboxamide. Phosphoribosyl-AMP + H2O <=> 5-(5-Phospho-D-ribosylaminoformimino)-1-(5-phosphoribosyl)-imidazole-4-carboxamide (R04037, EC 3.5.4.19). Catalysed by phosphoribosyl-AMP cyclohydrolase / phosphoribosyl-ATP pyrophosphohydrolase: AAT17_04375.
(4) 5-(5-Phospho-D-ribosylaminoformimino)-1-(5-phosphoribosyl)-imidazole-4-carboxamide <=> N-(5'-Phospho-D-1'-ribulosylformimino)-5-amino-1-(5''-phospho-D-ribosyl)-4-imidazolecarboxamide (R04640, EC 5.3.1.16). Catalysed by phosphoribosylformimino-5-aminoimidazole carboxamide ribotide isomerase: AAT17_04365.
(5) N-(5'-Phospho-D-1'-ribulosylformimino)-5-amino-1-(5''-phospho-D-ribosyl)-4-imidazolecarboxamide <=> D-erythro-1-(Imidazol-4-yl)glycerol 3-phosphate. N-(5'-Phospho-D-1'-ribulosylformimino)-5-amino-1-(5''-phospho-D-ribosyl)-4-imidazolecarboxamide + L-Glutamine <=> D-erythro-1-(Imidazol-4-yl)glycerol 3-phosphate + 1-(5'-Phosphoribosyl)-5-amino-4-imidazolecarboxamide + L-Glutamate (R04558, EC 4.3.2.10). Catalysed by imidazole glycerol-phosphate synthase subunit HisF: AAT17_04370; imidazole glycerol-phosphate synthase subunit HisH: AAT17_04360.
(6) D-erythro-1-(Imidazol-4-yl)glycerol 3-phosphate <=> 3-(Imidazol-4-yl)-2-oxopropyl phosphate. D-erythro-1-(Imidazol-4-yl)glycerol 3-phosphate <=> 3-(Imidazol-4-yl)-2-oxopropyl phosphate + H2O (R03457, EC 4.2.1.19). Catalysed by imidazoleglycerol-phosphate dehydratase / histidinol-phosphatase: AAT17_04355.
(7) 3-(Imidazol-4-yl)-2-oxopropyl phosphate <=> L-Histidinol phosphate. L-Histidinol phosphate + 2-Oxoglutarate <=> 3-(Imidazol-4-yl)-2-oxopropyl phosphate + L-Glutamate (R03243, EC 2.6.1.9). Catalysed by histidinol-phosphate aminotransferase: AAT17_04350.
(8) L-Histidinol phosphate <=> L-Histidinol. L-Histidinol phosphate + H2O <=> L-Histidinol + Orthophosphate (R03013, EC 3.1.3.15). Catalysed by imidazoleglycerol-phosphate dehydratase / histidinol-phosphatase: AAT17_04355.
(9) L-Histidinol <=> L-Histidinal. L-Histidinol + NAD+ <=> L-Histidinal + NADH + H+ (R03012, EC 1.1.1.23). Catalysed by histidinol dehydrogenase: AAT17_04345.
(10) L-Histidinal <=> L-Histidine. L-Histidinal + H2O + NAD+ <=> L-Histidine + NADH + H+ (R01163, EC 1.1.1.23). Catalysed by histidinol dehydrogenase: AAT17_04345.

Heme biosynthesis, plants and bacteria, glutamate => heme (module M00121, complete in this genome)
(1) L-Glutamate <=> L-Glutamyl-tRNA(Glu). tRNA(Glu) + L-Glutamate + ATP <=> L-Glutamyl-tRNA(Glu) + Diphosphate + AMP (R05578, EC 6.1.1.17). Catalysed by glutamyl-tRNA synthetase: AAT17_07535.
(2) L-Glutamyl-tRNA(Glu) <=> (S)-4-Amino-5-oxopentanoate. L-Glutamyl-tRNA(Glu) + NADPH + H+ <=> (S)-4-Amino-5-oxopentanoate + tRNA(Glu) + NADP+ (R04109, EC 1.2.1.70). Catalysed by glutamyl-tRNA reductase: AAT17_08435.
(3) (S)-4-Amino-5-oxopentanoate <=> 5-Aminolevulinate. 5-Aminolevulinate <=> (S)-4-Amino-5-oxopentanoate (R02272, EC 5.4.3.8). Catalysed by glutamate-1-semialdehyde 2,1-aminomutase: AAT17_10600.
(4) 5-Aminolevulinate <=> Porphobilinogen. 2 5-Aminolevulinate <=> Porphobilinogen + 2 H2O (R00036, EC 4.2.1.24). Catalysed by porphobilinogen synthase: AAT17_07175.
(5) Porphobilinogen <=> Hydroxymethylbilane. 4 Porphobilinogen + H2O <=> Hydroxymethylbilane + 4 Ammonia (R00084, EC 2.5.1.61). Catalysed by hydroxymethylbilane synthase: AAT17_08430.
(6) Hydroxymethylbilane <=> Uroporphyrinogen III. Hydroxymethylbilane <=> Uroporphyrinogen III + H2O (R03165, EC 4.2.1.75). Catalysed by uroporphyrinogen-III synthase: AAT17_06065.
(7) Uroporphyrinogen III <=> Coproporphyrinogen III. Uroporphyrinogen III <=> Coproporphyrinogen III + 4 CO2 (R03197, EC 4.1.1.37). Catalysed by uroporphyrinogen decarboxylase: hemE (AAT17_07720).
(8) Coproporphyrinogen III <=> Protoporphyrinogen IX. Coproporphyrinogen III + Oxygen <=> Protoporphyrinogen IX + 2 CO2 + 2 H2O (R03220, EC 1.3.3.3). Catalysed by coproporphyrinogen III oxidase: AAT17_07710. Alternatively: Coproporphyrinogen III + 2 S-Adenosyl-L-methionine <=> Protoporphyrinogen IX + 2 CO2 + 2 L-Methionine + 2 5'-Deoxyadenosine (R06895, EC 1.3.98.3). Catalysed by oxygen-independent coproporphyrinogen III oxidase: AAT17_11360.
(9) Protoporphyrinogen IX => Protoporphyrin. Protoporphyrinogen IX + 3 Acceptor <=> Protoporphyrin + 3 Reduced acceptor (R12605, EC 1.3.99.-). Catalysed by protoporphyrinogen IX oxidase: AAT17_11015.
(10) Protoporphyrin <=> Heme. Protoporphyrin + Fe2+ <=> Heme + 2 H+ (R00310, EC 4.98.1.1). Catalysed by protoporphyrin/coproporphyrin ferrochelatase: AAT17_06515.

Lysine biosynthesis, DAP aminotransferase pathway, aspartate => lysine (module M00527, complete in this genome)
(1) L-Aspartate <=> 4-Phospho-L-aspartate. ATP + L-Aspartate <=> ADP + 4-Phospho-L-aspartate (R00480, EC 2.7.2.4). Catalysed by aspartate kinase: AAT17_02930, AAT17_06125.
(2) 4-Phospho-L-aspartate <=> L-Aspartate 4-semialdehyde. L-Aspartate 4-semialdehyde + Orthophosphate + NADP+ <=> 4-Phospho-L-aspartate + NADPH + H+ (R02291, EC 1.2.1.11). Catalysed by aspartate-semialdehyde dehydrogenase: AAT17_06915.
(3) L-Aspartate 4-semialdehyde <=> (2S,4S)-4-Hydroxy-2,3,4,5-tetrahydrodipicolinate. L-Aspartate 4-semialdehyde + Pyruvate <=> (2S,4S)-4-Hydroxy-2,3,4,5-tetrahydrodipicolinate + H2O (R10147, EC 4.3.3.7). Catalysed by 4-hydroxy-tetrahydrodipicolinate synthase: AAT17_11770.
(4) (2S,4S)-4-Hydroxy-2,3,4,5-tetrahydrodipicolinate <=> 2,3,4,5-Tetrahydrodipicolinate. 2,3,4,5-Tetrahydrodipicolinate + NAD+ + H2O <=> (2S,4S)-4-Hydroxy-2,3,4,5-tetrahydrodipicolinate + NADH + H+ (R04198, EC 1.17.1.8). Catalysed by 4-hydroxy-tetrahydrodipicolinate reductase: AAT17_01335. Alternatively: 2,3,4,5-Tetrahydrodipicolinate + NADP+ + H2O <=> (2S,4S)-4-Hydroxy-2,3,4,5-tetrahydrodipicolinate + NADPH + H+ (R04199, EC 1.17.1.8). Catalysed by 4-hydroxy-tetrahydrodipicolinate reductase: AAT17_01335.
(5) 2,3,4,5-Tetrahydrodipicolinate <=> LL-2,6-Diaminoheptanedioate. LL-2,6-Diaminoheptanedioate + 2-Oxoglutarate <=> 2,3,4,5-Tetrahydrodipicolinate + L-Glutamate + H2O (R07613, EC 2.6.1.83). Catalysed by LL-diaminopimelate aminotransferase: AAT17_09000.
(6) LL-2,6-Diaminoheptanedioate <=> meso-2,6-Diaminoheptanedioate (R02735, EC 5.1.1.7). Catalysed by diaminopimelate epimerase: AAT17_00195.
(7) meso-2,6-Diaminoheptanedioate <=> L-Lysine. meso-2,6-Diaminoheptanedioate <=> L-Lysine + CO2 (R00451, EC 4.1.1.20). Catalysed by diaminopimelate decarboxylase: AAT17_01305.

Tryptophan biosynthesis, chorismate => tryptophan (module M00023, complete in this genome)
(1) Chorismate <=> Anthranilate. Chorismate + Ammonia <=> Anthranilate + Pyruvate + H2O (R00985, EC 4.1.3.27). Catalysed by anthranilate synthase component I: AAT17_04265; anthranilate synthase component II: AAT17_04275. Alternatively: Chorismate + L-Glutamine <=> Anthranilate + Pyruvate + L-Glutamate (R00986, EC 4.1.3.27). Catalysed by anthranilate synthase component I: AAT17_04265; anthranilate synthase component II: AAT17_04275.
(2) Anthranilate <=> N-(5-Phospho-D-ribosyl)anthranilate. N-(5-Phospho-D-ribosyl)anthranilate + Diphosphate <=> Anthranilate + 5-Phospho-alpha-D-ribose 1-diphosphate (R01073, EC 2.4.2.18). Catalysed by anthranilate phosphoribosyltransferase: AAT17_04280.
(3) N-(5-Phospho-D-ribosyl)anthranilate <=> 1-(2-Carboxyphenylamino)-1-deoxy-D-ribulose 5-phosphate (R03509, EC 5.3.1.24). Catalysed by phosphoribosylanthranilate isomerase: AAT17_04290.
(4) 1-(2-Carboxyphenylamino)-1-deoxy-D-ribulose 5-phosphate <=> Indoleglycerol phosphate. 1-(2-Carboxyphenylamino)-1-deoxy-D-ribulose 5-phosphate <=> Indoleglycerol phosphate + CO2 + H2O (R03508, EC 4.1.1.48). Catalysed by indole-3-glycerol phosphate synthase: AAT17_04285.
(5) Indoleglycerol phosphate <=> L-Tryptophan. L-Serine + Indoleglycerol phosphate <=> L-Tryptophan + D-Glyceraldehyde 3-phosphate + H2O (R02722, EC 4.2.1.20). Catalysed by tryptophan synthase alpha chain: AAT17_04300; tryptophan synthase beta chain: AAT17_04295.

Glyoxylate cycle (module M00012, complete in this genome)
(1) Acetyl-CoA + Oxaloacetate <=> Citrate. Citrate + CoA <=> Acetyl-CoA + H2O + Oxaloacetate (R00351, EC 2.3.3.1). Catalysed by citrate synthase: gltA (AAT17_03875).
(2) Citrate <=> cis-Aconitate. Citrate <=> cis-Aconitate + H2O (R01325, EC 4.2.1.3). Catalysed by aconitate hydratase: AAT17_12160.
(3) cis-Aconitate <=> Isocitrate. Isocitrate <=> cis-Aconitate + H2O (R01900, EC 4.2.1.3). Catalysed by aconitate hydratase: AAT17_12160.
(4) Isocitrate <=> Glyoxylate. Isocitrate <=> Succinate + Glyoxylate (R00479, EC 4.1.3.1). Catalysed by isocitrate/methylisocitrate lyase: AAT17_02745.
(5) Acetyl-CoA + Glyoxylate <=> (S)-Malate. (S)-Malate + CoA <=> Acetyl-CoA + H2O + Glyoxylate (R00472, EC 2.3.3.9). Catalysed by malate synthase: AAT17_02750.
(6) (S)-Malate <=> Oxaloacetate. (S)-Malate + NAD+ <=> Oxaloacetate + NADH + H+ (R00342, EC 1.1.1.37). Catalysed by malate dehydrogenase: AAT17_09980.

Lycopene biosynthesis, geranylgeranyl-PP => lycopene (module M00097, complete in this genome)
(1) Geranylgeranyl diphosphate <=> Prephytoene diphosphate. 2 Geranylgeranyl diphosphate <=> Diphosphate + Prephytoene diphosphate (R02065, EC 2.5.1.32). Catalysed by 15-cis-phytoene synthase: AAT17_12195.
(2) Prephytoene diphosphate <=> 15-cis-Phytoene. Prephytoene diphosphate <=> Diphosphate + 15-cis-Phytoene (R04218, EC 2.5.1.32). Catalysed by 15-cis-phytoene synthase: AAT17_12195.
(3) 15-cis-Phytoene <=> 15,9'-dicis-Phytofluene. Reaction R09653. No gene is listed for this step.
(4) 15,9'-dicis-Phytofluene <=> 9,15,9'-tricis-zeta-Carotene. Reaction R09654. No gene is listed for this step.
(5) 9,15,9'-tricis-zeta-Carotene <=> 9,9'-dicis-zeta-Carotene. Reaction R09655. No gene is listed for this step.
(6) 9,9'-dicis-zeta-Carotene <=> 7,9,9'-tricis-Neurosporene. Reaction R09656. No gene is listed for this step.
(7) 7,9,9'-tricis-Neurosporene <=> 7,9,7',9'-tetracis-Lycopene. Reaction R09658. No gene is listed for this step.
(8) 7,9,7',9'-tetracis-Lycopene <=> Lycopene. Reaction R07512. No gene is listed for this step.
(9) From the product of step 2: 15-cis-Phytoene <=> all-trans-Phytofluene. 15-cis-Phytoene + Acceptor <=> all-trans-Phytofluene + Reduced acceptor (R09692, EC 1.3.99.28, 1.3.99.29, 1.3.99.31). Catalysed by phytoene desaturase: AAT17_12200.
(10) all-trans-Phytofluene <=> all-trans-zeta-Carotene. all-trans-Phytofluene + Acceptor <=> all-trans-zeta-Carotene + Reduced acceptor (R04787, EC 1.3.99.28, 1.3.99.29, 1.3.99.31). Catalysed by phytoene desaturase: AAT17_12200.
(11) all-trans-zeta-Carotene <=> all-trans-Neurosporene. all-trans-zeta-Carotene + Reduced acceptor + Oxygen <=> all-trans-Neurosporene + 2 H2O + Acceptor (R04798, EC 1.3.99.26, 1.3.99.28, 1.3.99.31). Catalysed by phytoene desaturase: AAT17_12200.
(12) all-trans-Neurosporene <=> Lycopene. all-trans-Neurosporene + Reduced acceptor + Oxygen <=> Lycopene + Acceptor + 2 H2O (R04800, EC 1.3.99.26, 1.3.99.31). Catalysed by phytoene desaturase: AAT17_12200.

dTDP-L-Rha biosynthesis, Glc-1P => dTDP-L-Rha (module M00793, complete in this genome)
(1) D-Glucose 1-phosphate <=> dTDP-glucose. dTTP + D-Glucose 1-phosphate <=> Diphosphate + dTDP-glucose (R02328, EC 2.7.7.24). Catalysed by glucose-1-phosphate thymidylyltransferase: AAT17_01970, AAT17_08035.
(2) dTDP-glucose <=> dTDP-4-oxo-6-deoxy-D-glucose. dTDP-glucose <=> dTDP-4-oxo-6-deoxy-D-glucose + H2O (R06513, EC 4.2.1.46). Catalysed by dTDP-glucose 4,6-dehydratase: AAT17_01975, AAT17_06835.
(3) dTDP-4-oxo-6-deoxy-D-glucose <=> dTDP-4-dehydro-beta-L-rhamnose (R06514, EC 5.1.3.13). Catalysed by dTDP-4-dehydrorhamnose 3,5-epimerase: AAT17_07685.
(4) dTDP-4-dehydro-beta-L-rhamnose <=> dTDP-L-rhamnose. dTDP-L-rhamnose + NADP+ <=> dTDP-4-dehydro-beta-L-rhamnose + NADPH + H+ (R02777, EC 1.1.1.133). Catalysed by dTDP-4-dehydrorhamnose reductase: AAT17_07680.

Zeaxanthin biosynthesis, lycopene => beta-carotene => zeaxanthin (module M01045, complete in this genome)
(1) Lycopene <=> gamma-Carotene (R05341, EC 5.5.1.19). Catalysed by lycopene beta-cyclase: AAT17_12175.
(2) gamma-Carotene <=> beta-Carotene (R03824, EC 5.5.1.19). Catalysed by lycopene beta-cyclase: AAT17_12175.
(3) beta-Carotene <=> beta-Cryptoxanthin. beta-Carotene + 2 Reduced ferredoxin + H+ + Oxygen <=> beta-Cryptoxanthin + 2 Oxidized ferredoxin + H2O (R07558, EC 1.14.15.24). Catalysed by beta-carotene 3-hydroxylase: AAT17_12190.
(4) beta-Cryptoxanthin <=> Zeaxanthin. beta-Cryptoxanthin + 2 Reduced ferredoxin + H+ + Oxygen <=> Zeaxanthin + 2 Oxidized ferredoxin + H2O (R07559, EC 1.14.15.24). Catalysed by beta-carotene 3-hydroxylase: AAT17_12190.

C10-C20 isoprenoid biosynthesis, bacteria (module M00364, complete in this genome)
(1) Dimethylallyl diphosphate + Isopentenyl diphosphate <=> Geranyl diphosphate. Dimethylallyl diphosphate + Isopentenyl diphosphate <=> Diphosphate + Geranyl diphosphate (R01658, EC 2.5.1.1). Catalysed by geranylgeranyl diphosphate synthase, type II: AAT17_06190.
(2) Geranyl diphosphate + Isopentenyl diphosphate <=> trans,trans-Farnesyl diphosphate. Geranyl diphosphate + Isopentenyl diphosphate <=> Diphosphate + trans,trans-Farnesyl diphosphate (R02003, EC 2.5.1.10). Catalysed by geranylgeranyl diphosphate synthase, type II: AAT17_06190.
(3) trans,trans-Farnesyl diphosphate + Isopentenyl diphosphate <=> Geranylgeranyl diphosphate. trans,trans-Farnesyl diphosphate + Isopentenyl diphosphate <=> Diphosphate + Geranylgeranyl diphosphate (R02061, EC 2.5.1.29). Catalysed by geranylgeranyl diphosphate synthase, type II: AAT17_06190.

Riboflavin biosynthesis, plants and bacteria, GTP => riboflavin/FMN/FAD (module M00125, partly present)
(1) GTP <=> 2,5-Diamino-6-(5-phospho-D-ribosylamino)pyrimidin-4(3H)-one. GTP + 4 H2O <=> Formate + 2,5-Diamino-6-(5-phospho-D-ribosylamino)pyrimidin-4(3H)-one + 2 Orthophosphate (R00425, EC 3.5.4.25). Catalysed by 3,4-dihydroxy 2-butanone 4-phosphate synthase / GTP cyclohydrolase II: AAT17_01810.
(2) 2,5-Diamino-6-(5-phospho-D-ribosylamino)pyrimidin-4(3H)-one <=> 5-Amino-6-(5'-phosphoribosylamino)uracil. 2,5-Diamino-6-(5-phospho-D-ribosylamino)pyrimidin-4(3H)-one + H2O <=> 5-Amino-6-(5'-phosphoribosylamino)uracil + Ammonia (R03459, EC 3.5.4.26). Catalysed by diaminohydroxyphosphoribosylaminopyrimidine deaminase / 5-amino-6-(5-phosphoribosylamino)uracil reductase: AAT17_03510.
(3) 5-Amino-6-(5'-phosphoribosylamino)uracil <=> 5-Amino-6-(5'-phospho-D-ribitylamino)uracil. 5-Amino-6-(5'-phospho-D-ribitylamino)uracil + NADP+ <=> 5-Amino-6-(5'-phosphoribosylamino)uracil + NADPH + H+ (R03458, EC 1.1.1.193). Catalysed by diaminohydroxyphosphoribosylaminopyrimidine deaminase / 5-amino-6-(5-phosphoribosylamino)uracil reductase: AAT17_03510.
(4) 5-Amino-6-(5'-phospho-D-ribitylamino)uracil <=> 5-Amino-6-(1-D-ribitylamino)uracil. Reaction R07280. No gene is listed for this step.
(5) New starting compound: D-Ribulose 5-phosphate <=> L-3,4-Dihydroxybutan-2-one 4-phosphate. D-Ribulose 5-phosphate <=> L-3,4-Dihydroxybutan-2-one 4-phosphate + Formate (R07281, EC 4.1.99.12). Catalysed by 3,4-dihydroxy 2-butanone 4-phosphate synthase / GTP cyclohydrolase II: AAT17_01810.
(6) 5-Amino-6-(1-D-ribitylamino)uracil + L-3,4-Dihydroxybutan-2-one 4-phosphate <=> 6,7-Dimethyl-8-(D-ribityl)lumazine. 5-Amino-6-(1-D-ribitylamino)uracil + L-3,4-Dihydroxybutan-2-one 4-phosphate <=> 6,7-Dimethyl-8-(D-ribityl)lumazine + 2 H2O + Orthophosphate (R04457, EC 2.5.1.78). Catalysed by 6,7-dimethyl-8-ribityllumazine synthase: AAT17_02455.
(7) 6,7-Dimethyl-8-(D-ribityl)lumazine <=> Riboflavin. 2 6,7-Dimethyl-8-(D-ribityl)lumazine <=> Riboflavin + 5-Amino-6-(1-D-ribitylamino)uracil (R00066, EC 2.5.1.9). Catalysed by riboflavin synthase: AAT17_06790.
(8) Riboflavin <=> FMN. ATP + Riboflavin <=> ADP + FMN (R00549, EC 2.7.1.26). Catalysed by riboflavin kinase / FMN adenylyltransferase: AAT17_05755.
(9) FMN <=> FAD. ATP + FMN <=> Diphosphate + FAD (R00161, EC 2.7.7.2). Catalysed by riboflavin kinase / FMN adenylyltransferase: AAT17_05755.

Menaquinone biosynthesis, chorismate (+ polyprenyl-PP) => menaquinol (module M00116, partly present)
(1) Chorismate <=> Isochorismate (R01717, EC 5.4.4.2). Catalysed by isochorismate synthase: AAT17_12345.
(2) Isochorismate <=> 2-Succinyl-5-enolpyruvyl-6-hydroxy-3-cyclohexene-1-carboxylate. Isochorismate + 2-Oxoglutarate <=> 2-Succinyl-5-enolpyruvyl-6-hydroxy-3-cyclohexene-1-carboxylate + CO2 (R08165, EC 2.2.1.9). Catalysed by 2-succinyl-5-enolpyruvyl-6-hydroxy-3-cyclohexene-1-carboxylate synthase: AAT17_12350.
(3) 2-Succinyl-5-enolpyruvyl-6-hydroxy-3-cyclohexene-1-carboxylate <=> (1R,6R)-6-Hydroxy-2-succinylcyclohexa-2,4-diene-1-carboxylate. Reaction R08166. No gene is listed for this step.
(4) (1R,6R)-6-Hydroxy-2-succinylcyclohexa-2,4-diene-1-carboxylate <=> 2-Succinylbenzoate. Reaction R04031. No gene is listed for this step.
(5) 2-Succinylbenzoate <=> 2-Succinylbenzoyl-CoA. ATP + 2-Succinylbenzoate + CoA <=> AMP + Diphosphate + 2-Succinylbenzoyl-CoA (R04030, EC 6.2.1.26). Catalysed by o-succinylbenzoate---CoA ligase: AAT17_03560.
(6) 2-Succinylbenzoyl-CoA <=> 1,4-Dihydroxy-2-naphthoyl-CoA. 2-Succinylbenzoyl-CoA <=> 1,4-Dihydroxy-2-naphthoyl-CoA + H2O (R07263, EC 4.1.3.36). Catalysed by naphthoate synthase: AAT17_12380.
(7) 1,4-Dihydroxy-2-naphthoyl-CoA <=> 1,4-Dihydroxy-2-naphthoate. 1,4-Dihydroxy-2-naphthoyl-CoA + H2O <=> 1,4-Dihydroxy-2-naphthoate + CoA (R07262, EC 3.1.2.28). Catalysed by 1,4-dihydroxy-2-naphthoyl-CoA hydrolase: AAT17_12340.
(8) 1,4-Dihydroxy-2-naphthoate + all-trans-Polyprenyl diphosphate <=> Demethylmenaquinol. all-trans-Polyprenyl diphosphate + 1,4-Dihydroxy-2-naphthoate <=> Demethylmenaquinol + Diphosphate + CO2 (R10757, EC 2.5.1.74). Catalysed by 1,4-dihydroxy-2-naphthoate polyprenyltransferase: AAT17_01760.
(9) Demethylmenaquinol <=> Menaquinol. Demethylmenaquinol + S-Adenosyl-L-methionine <=> Menaquinol + S-Adenosyl-L-homocysteine (R09736, EC 2.1.1.163). Catalysed by demethylmenaquinone methyltransferase / 2-methoxy-6-polyprenyl-1,4-benzoquinol methylase: AAT17_05285.

Shikimate pathway, phosphoenolpyruvate + erythrose-4P => chorismate (module M00022, partly present)
(1) Phosphoenolpyruvate + D-Erythrose 4-phosphate <=> 2-Dehydro-3-deoxy-D-arabino-heptonate 7-phosphate. Reaction R01826. No gene is listed for this step.
(2) 2-Dehydro-3-deoxy-D-arabino-heptonate 7-phosphate <=> 3-Dehydroquinate. 2-Dehydro-3-deoxy-D-arabino-heptonate 7-phosphate <=> 3-Dehydroquinate + Orthophosphate (R03083, EC 4.2.3.4). Catalysed by 3-dehydroquinate synthase: AAT17_00235.
(3) 3-Dehydroquinate <=> 3-Dehydroshikimate. 3-Dehydroquinate <=> 3-Dehydroshikimate + H2O (R03084, EC 4.2.1.10). Catalysed by 3-dehydroquinate dehydratase II: AAT17_10270.
(4) 3-Dehydroshikimate <=> Shikimate. Reaction R02413. No gene is listed for this step.
(5) Shikimate <=> Shikimate 3-phosphate. ATP + Shikimate <=> ADP + Shikimate 3-phosphate (R02412, EC 2.7.1.71). Catalysed by shikimate kinase: AAT17_12220.
(6) Shikimate 3-phosphate <=> 5-O-(1-Carboxyvinyl)-3-phosphoshikimate. Phosphoenolpyruvate + Shikimate 3-phosphate <=> Orthophosphate + 5-O-(1-Carboxyvinyl)-3-phosphoshikimate (R03460, EC 2.5.1.19). Catalysed by 3-phosphoshikimate 1-carboxyvinyltransferase: AAT17_09030.
(7) 5-O-(1-Carboxyvinyl)-3-phosphoshikimate <=> Chorismate. 5-O-(1-Carboxyvinyl)-3-phosphoshikimate <=> Chorismate + Orthophosphate (R01714, EC 4.2.3.5). Catalysed by chorismate synthase: AAT17_00935.

Pantothenate biosynthesis, valine/L-aspartate => pantothenate (module M00119, partly present)
(1) L-Valine <=> 3-Methyl-2-oxobutanoic acid. L-Valine + 2-Oxoglutarate <=> 3-Methyl-2-oxobutanoic acid + L-Glutamate (R01214, EC 2.6.1.42). Catalysed by branched-chain amino acid aminotransferase: AAT17_00850, AAT17_01640.
(2) 3-Methyl-2-oxobutanoic acid <=> 2-Dehydropantoate. 5,10-Methylenetetrahydrofolate + 3-Methyl-2-oxobutanoic acid + H2O <=> Tetrahydrofolate + 2-Dehydropantoate (R01226, EC 2.1.2.11). Catalysed by 3-methyl-2-oxobutanoate hydroxymethyltransferase: AAT17_00150.
(3) 2-Dehydropantoate <=> (R)-Pantoate. Reaction R02472. No gene is listed for this step.
(4) New starting compound: L-Aspartate <=> beta-Alanine. L-Aspartate <=> beta-Alanine + CO2 (R00489, EC 4.1.1.11). Catalysed by aspartate 1-decarboxylase: AAT17_06870; tyrosine decarboxylase / aspartate 1-decarboxylase: AAT17_11255.
(5) (R)-Pantoate + beta-Alanine <=> Pantothenate. ATP + (R)-Pantoate + beta-Alanine <=> AMP + Diphosphate + Pantothenate (R02473, EC 6.3.2.1). Catalysed by pantoate--beta-alanine ligase: AAT17_06875.

Threonine biosynthesis, aspartate => homoserine => threonine (module M00018, partly present)
(1) L-Aspartate <=> 4-Phospho-L-aspartate. Reaction R00480 (AAT17_02930, AAT17_06125), as in step 1 of module M00527.
(2) 4-Phospho-L-aspartate <=> L-Aspartate 4-semialdehyde. Reaction R02291 (AAT17_06915), as in step 2 of module M00527.
(3) L-Aspartate 4-semialdehyde <=> L-Homoserine. L-Homoserine + NAD+ <=> L-Aspartate 4-semialdehyde + NADH + H+ (R01773, EC 1.1.1.3). Catalysed by homoserine dehydrogenase: AAT17_05385. Alternatively: L-Homoserine + NADP+ <=> L-Aspartate 4-semialdehyde + NADPH + H+ (R01775, EC 1.1.1.3). Catalysed by homoserine dehydrogenase: AAT17_05385.
(4) L-Homoserine <=> O-Phospho-L-homoserine. Reaction R01771. No gene is listed for this step.
(5) O-Phospho-L-homoserine <=> L-Threonine. Reaction R01466. No gene is listed for this step.

C5 isoprenoid biosynthesis, mevalonate pathway (module M00095, partly present)
(1) Acetyl-CoA <=> Acetoacetyl-CoA. 2 Acetyl-CoA <=> CoA + Acetoacetyl-CoA (R00238, EC 2.3.1.16, 2.3.1.9). Catalysed by acetyl-CoA C-acetyltransferase: AAT17_12430; acetyl-CoA acyltransferase: AAT17_02555.
(2) Acetoacetyl-CoA + Acetyl-CoA <=> (S)-3-Hydroxy-3-methylglutaryl-CoA. Reaction R01978. No gene is listed for this step.
(3) (S)-3-Hydroxy-3-methylglutaryl-CoA <=> (R)-Mevalonate. Reaction R02082. No gene is listed for this step.
(4) (R)-Mevalonate <=> (R)-5-Phosphomevalonate. ATP + (R)-Mevalonate <=> ADP + (R)-5-Phosphomevalonate (R02245, EC 2.7.1.36). Catalysed by mevalonate kinase: AAT17_09175.
(5) (R)-5-Phosphomevalonate <=> (R)-5-Diphosphomevalonate. Reaction R03245. No gene is listed for this step.
(6) (R)-5-Diphosphomevalonate <=> Isopentenyl diphosphate. ATP + (R)-5-Diphosphomevalonate <=> ADP + Orthophosphate + Isopentenyl diphosphate + CO2 (R01121, EC 4.1.1.33). Catalysed by diphosphomevalonate decarboxylase: AAT17_09180.
(7) Isopentenyl diphosphate <=> Dimethylallyl diphosphate (R01123, EC 5.3.3.2). Catalysed by isopentenyl-diphosphate Delta-isomerase: AAT17_09660.

Lutein biosynthesis, plants, lycopene => lutein (module M01040, partly present)
(1) Lycopene <=> delta-Carotene. Reaction R06963. No gene is listed for this step.
(2) delta-Carotene <=> alpha-Carotene (R06962, EC 5.5.1.19). Catalysed by lycopene beta-cyclase: AAT17_12175.
(3) alpha-Carotene <=> Zeinoxanthin. alpha-Carotene + 2 Reduced ferredoxin + H+ + Oxygen <=> Zeinoxanthin + 2 Oxidized ferredoxin + H2O (R07530, EC 1.14.15.24). Catalysed by beta-carotene 3-hydroxylase: AAT17_12190.
(4) Zeinoxanthin <=> Lutein. Reaction R07531. No gene is listed for this step.

Further reactions
3-Oxo-OPC8-CoA <=> OPC6-CoA. OPC6-CoA + Acetyl-CoA <=> CoA + 3-Oxo-OPC8-CoA (R07891, EC 2.3.1.16). Catalysed by acetyl-CoA acyltransferase: AAT17_02555.
3-Oxo-OPC6-CoA <=> OPC4-CoA. OPC4-CoA + Acetyl-CoA <=> CoA + 3-Oxo-OPC6-CoA (R07895, EC 2.3.1.16). Catalysed by acetyl-CoA acyltransferase: AAT17_02555.
3-Oxo-OPC4-CoA <=> (+)-7-Isojasmonic acid CoA. (+)-7-Isojasmonic acid CoA + Acetyl-CoA <=> CoA + 3-Oxo-OPC4-CoA (R07899, EC 2.3.1.16). Catalysed by acetyl-CoA acyltransferase: AAT17_02555.
(S)-3-Hydroxy-3-methylglutaryl-CoA <=> (R)-Mevalonate. (R)-Mevalonate + CoA + 2 NAD+ <=> (S)-3-Hydroxy-3-methylglutaryl-CoA + 2 NADH + 2 H+ (R02081, EC 1.1.1.88). Catalysed by hydroxymethylglutaryl-CoA reductase: AAT17_09430.
(S)-3-Methyl-2-oxopentanoic acid <=> L-Isoleucine. L-Isoleucine + 2-Oxoglutarate <=> (S)-3-Methyl-2-oxopentanoic acid + L-Glutamate (R02199, EC 2.6.1.42). Catalysed by branched-chain amino acid aminotransferase: AAT17_00850, AAT17_01640.
Glycine <=> L-Serine. 5,10-Methylenetetrahydrofolate + Glycine + H2O <=> Tetrahydrofolate + L-Serine (R00945, EC 2.1.2.1). Catalysed by glycine hydroxymethyltransferase: glyA (AAT17_03265).
Glycine <=> Ammonia. Glycine + Tetrahydrofolate + NAD+ <=> 5,10-Methylenetetrahydrofolate + Ammonia + CO2 + NADH + H+ (R01221, EC 1.4.1.27). Catalysed by glycine cleavage system P protein (glycine dehydrogenase): AAT17_01565; dihydrolipoyl dehydrogenase: AAT17_02005, AAT17_10295; glycine cleavage system T protein (aminomethyltransferase): AAT17_12390; glycine cleavage system H protein: AAT17_08875.
2-Methoxy-6-all-trans-polyprenyl-1,4-benzoquinol <=> 5-Methoxy-2-methyl-3-(all-trans-polyprenyl)benzene-1,4-diol. S-Adenosyl-L-methionine + 2-Methoxy-6-all-trans-polyprenyl-1,4-benzoquinol <=> S-Adenosyl-L-homocysteine + 5-Methoxy-2-methyl-3-(all-trans-polyprenyl)benzene-1,4-diol (R09737, EC 2.1.1.201). Catalysed by demethylmenaquinone methyltransferase / 2-methoxy-6-polyprenyl-1,4-benzoquinol methylase: AAT17_05285.
D-Fructose 6-phosphate <=> D-Mannose 6-phosphate. D-Mannose 6-phosphate <=> D-Fructose 6-phosphate (R00772, EC 5.3.1.8). Catalysed by mannose-6-phosphate isomerase: AAT17_09670.
D-Mannose 6-phosphate <=> D-Mannose 1-phosphate (R01818, EC 5.4.2.8). Catalysed by phosphomannomutase: AAT17_01395.
D-Mannose 1-phosphate <=> GDP-mannose. GTP + D-Mannose 1-phosphate <=> Diphosphate + GDP-mannose (R00885, EC 2.7.7.13). Catalysed by mannose-1-phosphate guanylyltransferase: AAT17_11870.
D-Glyceraldehyde 3-phosphate + Pyruvate <=> 1-Deoxy-D-xylulose 5-phosphate. Pyruvate + D-Glyceraldehyde 3-phosphate <=> 1-Deoxy-D-xylulose 5-phosphate + CO2 (R05636, EC 2.2.1.7). Catalysed by 1-deoxy-D-xylulose-5-phosphate synthase: AAT17_06240.
Anthraniloyl-CoA <=> 2-Methylquinolin-4-ol. Anthraniloyl-CoA + 2 Malonyl-CoA <=> 2-Methylquinolin-4-ol + 3 CO2 + 3 CoA (R12049, EC 2.3.1.-). Catalysed by acyl carrier protein: AAT17_00980, AAT17_06700.
Indoleglycerol phosphate <=> Indole. Indoleglycerol phosphate <=> Indole + D-Glyceraldehyde 3-phosphate (R02340, EC 4.2.1.20). Catalysed by tryptophan synthase alpha chain: AAT17_04300; tryptophan synthase beta chain: AAT17_04295.
L-Methionine <=> S-Adenosyl-L-methionine. Orthophosphate + Diphosphate + S-Adenosyl-L-methionine <=> ATP + L-Methionine + H2O (R00177, EC 2.5.1.6). Catalysed by S-adenosylmethionine synthetase: AAT17_05400.
ADP-glucose <=> Amylose. ADP-glucose + Amylose <=> ADP + Amylose (R02421, EC 2.4.1.21). Catalysed by starch synthase: AAT17_06880.
L-Serine <=> O-Acetyl-L-serine. L-Serine + Acetyl-CoA <=> O-Acetyl-L-serine + CoA (R00586, EC 2.3.1.30). Catalysed by serine O-acetyltransferase: AAT17_10890.
Ammonia <=> L-Glutamine. ATP + L-Glutamate + Ammonia <=> ADP + Orthophosphate + L-Glutamine (R00253, EC 6.3.1.2). Catalysed by glutamine synthetase: AAT17_03750.
L-Glutamine <=> Carbamoyl phosphate. 2 ATP + L-Glutamine + HCO3- + H2O <=> 2 ADP + Orthophosphate + L-Glutamate + Carbamoyl phosphate (R00575, EC 6.3.5.5). Catalysed by carbamoyl-phosphate synthase large subunit: AAT17_03000; carbamoyl-phosphate synthase small subunit: AAT17_03890.
Canthaxanthin <=> Phoenicoxanthin. Canthaxanthin + 2 Reduced ferredoxin + H+ + Oxygen <=> Phoenicoxanthin + 2 Oxidized ferredoxin + H2O (R07568, EC 1.14.15.24). Catalysed by beta-carotene 3-hydroxylase: AAT17_12190.
